Energy Production and Conversion in an organism or community that the file does not name
Subsystem of P1_B8 (Mvgnu/glyclact), a genome-scale metabolic model of an organism or community that the file does not name. It holds 5 reactions and 5 genes.
The model file names no subsystems; reactions are grouped by the subsystem or pathway that their identifiers have in BiGG, VMH, KEGG or MetaCyc, so a group may be only a fragment of its pathway.

reaction | equation | compartment | EC | gene rule | PMID
ACYP_3: Acylphosphatase (2) | Acetyl phosphate + H2O → Acetate + H+ + Phosphate | cytosol | - | MOOJMJEB_00192 | -
ACS_1: Acetyl-CoA synthetase | Acetate + ATP + CoA → Acetyl-CoA + AMP + Diphosphate | cytosol | - | MOOJMJEB_01951 | -
L_LACD3_1: Lactate-quinone oxidoreductase | L-Lactate + Menaquinone 7 → Menaquinol 7 + Pyruvate | cytosol | - | MOOJMJEB_03922 | -
ACLS_a: Acetolactate synthase | H+ + Pyruvate + Thiamine diphosphate → CO2 + Hydroxy ethyl Thiamin diphosphate | cytosol | 2.2.1.6 | MOOJMJEB_01123 | -
MDH3_1: Malate dehydrogenase (menaquinone 7 as acceptor) | L-Malate + Menaquinone 7 → Menaquinol 7 + Oxaloacetate | cytosol | - | MOOJMJEB_04021 | -

Genes: MOOJMJEB_01123, MOOJMJEB_01951, MOOJMJEB_00192, MOOJMJEB_03922, MOOJMJEB_04021